Metabolic pathways - Klebsiella africana (part 1 of 11)
KEGG pathway kar01100
Organism: Klebsiella africana (Prokaryotes > Bacteria > Enterobacteria > Klebsiella)
The steps and any description are KEGG's general ones. This genome's genes are matched to them by orthology.
Class: Pathway map

Fatty acid biosynthesis, elongation (module M00083, complete in this genome)
Step 1: Acetyl-[acyl-carrier protein] + Malonyl-[acyl-carrier protein] <=> Acetoacetyl-[acp]. Acetyl-[acyl-carrier protein] + Malonyl-[acyl-carrier protein] <=> Acetoacetyl-[acp] + CO2 + Acyl-carrier protein (R04355, EC 2.3.1.179, 2.3.1.41). Catalysed by 3-oxoacyl-[acyl-carrier-protein] synthase I: fabB (LGL98_07185); 3-oxoacyl-[acyl-carrier-protein] synthase II: fabF (LGL98_15770).
Step 2: Acetoacetyl-[acp] <=> (3R)-3-Hydroxybutanoyl-[acyl-carrier protein]. (3R)-3-Hydroxybutanoyl-[acyl-carrier protein] + NADP+ <=> Acetoacetyl-[acp] + NADPH + H+ (R04533, EC 1.1.1.100). Catalysed by 3-oxoacyl-[acyl-carrier protein] reductase: LGL98_08680, fabG (LGL98_12705), fabG (LGL98_15780), LGL98_18210.
Step 3: (3R)-3-Hydroxybutanoyl-[acyl-carrier protein] <=> But-2-enoyl-[acyl-carrier protein]. (3R)-3-Hydroxybutanoyl-[acyl-carrier protein] <=> But-2-enoyl-[acyl-carrier protein] + H2O (R04428, EC 4.2.1.59). Catalysed by 3-hydroxyacyl-[acyl-carrier protein] dehydratase / trans-2-decenoyl-[acyl-carrier protein] isomerase: fabA (LGL98_16380); 3-hydroxyacyl-[acyl-carrier-protein] dehydratase: fabZ (LGL98_20450).
Step 4: But-2-enoyl-[acyl-carrier protein] <=> Butyryl-[acp]. Butyryl-[acp] + NAD+ <=> But-2-enoyl-[acyl-carrier protein] + NADH + H+ (R04429, EC 1.3.1.9). Catalysed by enoyl-[acyl-carrier protein] reductase I: fabI (LGL98_14560). Alternatively: Butyryl-[acp] + NADP+ <=> But-2-enoyl-[acyl-carrier protein] + NADPH + H+ (R04430, EC 1.3.1.10). Catalysed by enoyl-[acyl-carrier protein] reductase I: fabI.
Step 5: Butyryl-[acp] + Malonyl-[acyl-carrier protein] <=> 3-Oxohexanoyl-[acp]. Butyryl-[acp] + Malonyl-[acyl-carrier protein] <=> 3-Oxohexanoyl-[acp] + CO2 + Acyl-carrier protein (R04952, EC 2.3.1.179, 2.3.1.41). Catalysed by 3-oxoacyl-[acyl-carrier-protein] synthase I: fabB; 3-oxoacyl-[acyl-carrier-protein] synthase II: fabF.
Step 6: 3-Oxohexanoyl-[acp] <=> (3R)-3-Hydroxyhexanoyl-[acyl-carrier protein]. (3R)-3-Hydroxyhexanoyl-[acyl-carrier protein] + NADP+ <=> 3-Oxohexanoyl-[acp] + NADPH + H+ (R04953, EC 1.1.1.100). Catalysed by 3-oxoacyl-[acyl-carrier protein] reductase: LGL98_08680, fabG, LGL98_18210.
Step 7: (3R)-3-Hydroxyhexanoyl-[acyl-carrier protein] <=> trans-Hex-2-enoyl-[acp]. (3R)-3-Hydroxyhexanoyl-[acyl-carrier protein] <=> trans-Hex-2-enoyl-[acp] + H2O (R04954, EC 4.2.1.59). Catalysed by 3-hydroxyacyl-[acyl-carrier protein] dehydratase / trans-2-decenoyl-[acyl-carrier protein] isomerase: fabA; 3-hydroxyacyl-[acyl-carrier-protein] dehydratase: fabZ.
Step 8: trans-Hex-2-enoyl-[acp] <=> Hexanoyl-[acp]. Hexanoyl-[acp] + NAD+ <=> trans-Hex-2-enoyl-[acp] + NADH + H+ (R04955, EC 1.3.1.9). Catalysed by enoyl-[acyl-carrier protein] reductase I: fabI. Alternatively: Hexanoyl-[acp] + NADP+ <=> trans-Hex-2-enoyl-[acp] + NADPH + H+ (R04956, EC 1.3.1.10). Catalysed by enoyl-[acyl-carrier protein] reductase I: fabI.
Step 9: Hexanoyl-[acp] + Malonyl-[acyl-carrier protein] <=> 3-Oxooctanoyl-[acp]. Hexanoyl-[acp] + Malonyl-[acyl-carrier protein] <=> 3-Oxooctanoyl-[acp] + CO2 + Acyl-carrier protein (R04957, EC 2.3.1.179, 2.3.1.41). Catalysed by 3-oxoacyl-[acyl-carrier-protein] synthase I: fabB; 3-oxoacyl-[acyl-carrier-protein] synthase II: fabF.
Step 10: 3-Oxooctanoyl-[acp] <=> (3R)-3-Hydroxyoctanoyl-[acyl-carrier protein]. (3R)-3-Hydroxyoctanoyl-[acyl-carrier protein] + NADP+ <=> 3-Oxooctanoyl-[acp] + NADPH + H+ (R04536, EC 1.1.1.100). Catalysed by 3-oxoacyl-[acyl-carrier protein] reductase: LGL98_08680, fabG, LGL98_18210.
Step 11: (3R)-3-Hydroxyoctanoyl-[acyl-carrier protein] <=> trans-Oct-2-enoyl-[acp]. (3R)-3-Hydroxyoctanoyl-[acyl-carrier protein] <=> trans-Oct-2-enoyl-[acp] + H2O (R04537, EC 4.2.1.59). Catalysed by 3-hydroxyacyl-[acyl-carrier protein] dehydratase / trans-2-decenoyl-[acyl-carrier protein] isomerase: fabA; 3-hydroxyacyl-[acyl-carrier-protein] dehydratase: fabZ.
Step 12: trans-Oct-2-enoyl-[acp] <=> Octanoyl-[acp]. Octanoyl-[acp] + NAD+ <=> trans-Oct-2-enoyl-[acp] + NADH + H+ (R04958, EC 1.3.1.9). Catalysed by enoyl-[acyl-carrier protein] reductase I: fabI. Alternatively: Octanoyl-[acp] + NADP+ <=> trans-Oct-2-enoyl-[acp] + NADPH + H+ (R04959, EC 1.3.1.10). Catalysed by enoyl-[acyl-carrier protein] reductase I: fabI.
Step 13: Octanoyl-[acp] + Malonyl-[acyl-carrier protein] <=> 3-Oxodecanoyl-[acp]. Octanoyl-[acp] + Malonyl-[acyl-carrier protein] <=> 3-Oxodecanoyl-[acp] + CO2 + Acyl-carrier protein (R04960, EC 2.3.1.179, 2.3.1.41). Catalysed by 3-oxoacyl-[acyl-carrier-protein] synthase I: fabB; 3-oxoacyl-[acyl-carrier-protein] synthase II: fabF.
Step 14: 3-Oxodecanoyl-[acp] <=> (3R)-3-Hydroxydecanoyl-[acyl-carrier protein]. (3R)-3-Hydroxydecanoyl-[acyl-carrier protein] + NADP+ <=> 3-Oxodecanoyl-[acp] + NADPH (R04534, EC 1.1.1.100). Catalysed by 3-oxoacyl-[acyl-carrier protein] reductase: LGL98_08680, fabG, LGL98_18210.
Step 15: (3R)-3-Hydroxydecanoyl-[acyl-carrier protein] <=> trans-Dec-2-enoyl-[acp]. (3R)-3-Hydroxydecanoyl-[acyl-carrier protein] <=> trans-Dec-2-enoyl-[acp] + H2O (R04535, EC 4.2.1.59). Catalysed by 3-hydroxyacyl-[acyl-carrier protein] dehydratase / trans-2-decenoyl-[acyl-carrier protein] isomerase: fabA; 3-hydroxyacyl-[acyl-carrier-protein] dehydratase: fabZ.
Step 16: trans-Dec-2-enoyl-[acp] <=> Decanoyl-[acp]. Decanoyl-[acp] + NAD+ <=> trans-Dec-2-enoyl-[acp] + NADH + H+ (R04961, EC 1.3.1.9). Catalysed by enoyl-[acyl-carrier protein] reductase I: fabI. Alternatively: Decanoyl-[acp] + NADP+ <=> trans-Dec-2-enoyl-[acp] + NADPH + H+ (R04962, EC 1.3.1.10). Catalysed by enoyl-[acyl-carrier protein] reductase I: fabI.
Step 17: Decanoyl-[acp] + Malonyl-[acyl-carrier protein] <=> 3-Oxododecanoyl-[acp]. Decanoyl-[acp] + Malonyl-[acyl-carrier protein] <=> 3-Oxododecanoyl-[acp] + CO2 + Acyl-carrier protein (R04963, EC 2.3.1.179, 2.3.1.41). Catalysed by 3-oxoacyl-[acyl-carrier-protein] synthase I: fabB; 3-oxoacyl-[acyl-carrier-protein] synthase II: fabF.
Step 18: 3-Oxododecanoyl-[acp] <=> (3R)-3-Hydroxydodecanoyl-[acyl-carrier protein]. (3R)-3-Hydroxydodecanoyl-[acyl-carrier protein] + NADP+ <=> 3-Oxododecanoyl-[acp] + NADPH + H+ (R04964, EC 1.1.1.100). Catalysed by 3-oxoacyl-[acyl-carrier protein] reductase: LGL98_08680, fabG, LGL98_18210.
Step 19: (3R)-3-Hydroxydodecanoyl-[acyl-carrier protein] <=> trans-Dodec-2-enoyl-[acp]. (3R)-3-Hydroxydodecanoyl-[acyl-carrier protein] <=> trans-Dodec-2-enoyl-[acp] + H2O (R04965, EC 4.2.1.59). Catalysed by 3-hydroxyacyl-[acyl-carrier protein] dehydratase / trans-2-decenoyl-[acyl-carrier protein] isomerase: fabA; 3-hydroxyacyl-[acyl-carrier-protein] dehydratase: fabZ.
Step 20: trans-Dodec-2-enoyl-[acp] <=> Dodecanoyl-[acyl-carrier protein]. Dodecanoyl-[acyl-carrier protein] + NAD+ <=> trans-Dodec-2-enoyl-[acp] + NADH + H+ (R04724, EC 1.3.1.9). Catalysed by enoyl-[acyl-carrier protein] reductase I: fabI. Alternatively: Dodecanoyl-[acyl-carrier protein] + NADP+ <=> trans-Dodec-2-enoyl-[acp] + NADPH + H+ (R04725, EC 1.3.1.10). Catalysed by enoyl-[acyl-carrier protein] reductase I: fabI.
Step 21: Dodecanoyl-[acyl-carrier protein] + Malonyl-[acyl-carrier protein] <=> 3-Oxotetradecanoyl-[acp]. Dodecanoyl-[acyl-carrier protein] + Malonyl-[acyl-carrier protein] <=> 3-Oxotetradecanoyl-[acp] + CO2 + Acyl-carrier protein (R04726, EC 2.3.1.179, 2.3.1.41). Catalysed by 3-oxoacyl-[acyl-carrier-protein] synthase I: fabB; 3-oxoacyl-[acyl-carrier-protein] synthase II: fabF.
Step 22: 3-Oxotetradecanoyl-[acp] <=> (3R)-3-Hydroxytetradecanoyl-[acyl-carrier protein]. (3R)-3-Hydroxytetradecanoyl-[acyl-carrier protein] + NADP+ <=> 3-Oxotetradecanoyl-[acp] + NADPH + H+ (R04566, EC 1.1.1.100). Catalysed by 3-oxoacyl-[acyl-carrier protein] reductase: LGL98_08680, fabG, LGL98_18210.
Step 23: (3R)-3-Hydroxytetradecanoyl-[acyl-carrier protein] <=> trans-Tetradec-2-enoyl-[acp]. (3R)-3-Hydroxytetradecanoyl-[acyl-carrier protein] <=> trans-Tetradec-2-enoyl-[acp] + H2O (R04568, EC 4.2.1.59). Catalysed by 3-hydroxyacyl-[acyl-carrier protein] dehydratase / trans-2-decenoyl-[acyl-carrier protein] isomerase: fabA; 3-hydroxyacyl-[acyl-carrier-protein] dehydratase: fabZ.
Step 24: trans-Tetradec-2-enoyl-[acp] <=> Tetradecanoyl-[acp]. Tetradecanoyl-[acp] + NAD+ <=> trans-Tetradec-2-enoyl-[acp] + NADH + H+ (R04966, EC 1.3.1.9). Catalysed by enoyl-[acyl-carrier protein] reductase I: fabI. Alternatively: Tetradecanoyl-[acp] + NADP+ <=> trans-Tetradec-2-enoyl-[acp] + NADPH + H+ (R04967, EC 1.3.1.10). Catalysed by enoyl-[acyl-carrier protein] reductase I: fabI.
Step 25: Tetradecanoyl-[acp] + Malonyl-[acyl-carrier protein] <=> 3-Oxohexadecanoyl-[acp]. Tetradecanoyl-[acp] + Malonyl-[acyl-carrier protein] <=> 3-Oxohexadecanoyl-[acp] + CO2 + Acyl-carrier protein (R04968, EC 2.3.1.179, 2.3.1.41). Catalysed by 3-oxoacyl-[acyl-carrier-protein] synthase I: fabB; 3-oxoacyl-[acyl-carrier-protein] synthase II: fabF.
Step 26: 3-Oxohexadecanoyl-[acp] <=> (3R)-3-Hydroxypalmitoyl-[acyl-carrier protein]. (3R)-3-Hydroxypalmitoyl-[acyl-carrier protein] + NADP+ <=> 3-Oxohexadecanoyl-[acp] + NADPH + H+ (R04543, EC 1.1.1.100). Catalysed by 3-oxoacyl-[acyl-carrier protein] reductase: LGL98_08680, fabG, LGL98_18210.
Step 27: (3R)-3-Hydroxypalmitoyl-[acyl-carrier protein] <=> trans-Hexadec-2-enoyl-[acp]. (3R)-3-Hydroxypalmitoyl-[acyl-carrier protein] <=> trans-Hexadec-2-enoyl-[acp] + H2O (R04544, EC 4.2.1.59). Catalysed by 3-hydroxyacyl-[acyl-carrier protein] dehydratase / trans-2-decenoyl-[acyl-carrier protein] isomerase: fabA; 3-hydroxyacyl-[acyl-carrier-protein] dehydratase: fabZ.
Step 28: trans-Hexadec-2-enoyl-[acp] <=> Hexadecanoyl-[acp]. Hexadecanoyl-[acp] + NAD+ <=> trans-Hexadec-2-enoyl-[acp] + NADH + H+ (R04969, EC 1.3.1.9). Catalysed by enoyl-[acyl-carrier protein] reductase I: fabI. Alternatively: Hexadecanoyl-[acp] + NADP+ <=> trans-Hexadec-2-enoyl-[acp] + NADPH + H+ (R04970, EC 1.3.1.10). Catalysed by enoyl-[acyl-carrier protein] reductase I: fabI.

beta-Oxidation (module M00087, complete in this genome)
Step 1: Palmitoyl-CoA <=> trans-Hexadec-2-enoyl-CoA. Palmitoyl-CoA + FAD <=> trans-Hexadec-2-enoyl-CoA + FADH2 (R01279, EC 1.3.99.-). Catalysed by acyl-CoA dehydrogenase: fadE (LGL98_20235).
Step 2: trans-Hexadec-2-enoyl-CoA <=> (S)-3-Hydroxyhexadecanoyl-CoA. (S)-3-Hydroxyhexadecanoyl-CoA <=> trans-Hexadec-2-enoyl-CoA + H2O (R04738, EC 4.2.1.17). Catalysed by enoyl-CoA hydratase: LGL98_13940; 3-hydroxyacyl-CoA dehydrogenase / enoyl-CoA hydratase / 3-hydroxybutyryl-CoA epimerase: fadJ (LGL98_07135); 3-hydroxyacyl-CoA dehydrogenase / enoyl-CoA hydratase / 3-hydroxybutyryl-CoA epimerase / enoyl-CoA isomerase: fadB (LGL98_23965).
Step 3: (S)-3-Hydroxyhexadecanoyl-CoA <=> 3-Oxopalmitoyl-CoA. (S)-3-Hydroxyhexadecanoyl-CoA + NAD+ <=> 3-Oxopalmitoyl-CoA + NADH + H+ (R04737, EC 1.1.1.35). Catalysed by 3-hydroxyacyl-CoA dehydrogenase / enoyl-CoA hydratase / 3-hydroxybutyryl-CoA epimerase: fadJ; 3-hydroxyacyl-CoA dehydrogenase / enoyl-CoA hydratase / 3-hydroxybutyryl-CoA epimerase / enoyl-CoA isomerase: fadB.
Step 4: 3-Oxopalmitoyl-CoA <=> Tetradecanoyl-CoA + Acetyl-CoA. Tetradecanoyl-CoA + Acetyl-CoA <=> CoA + 3-Oxopalmitoyl-CoA (R03991, EC 2.3.1.16). Catalysed by acetyl-CoA acyltransferase: fadI (LGL98_07130), fadA (LGL98_23970).
Step 5: Tetradecanoyl-CoA <=> trans-Tetradec-2-enoyl-CoA. Tetradecanoyl-CoA + FAD <=> trans-Tetradec-2-enoyl-CoA + FADH2 (R03990, EC 1.3.99.-). Catalysed by acyl-CoA dehydrogenase: fadE.
Step 6: trans-Tetradec-2-enoyl-CoA <=> (S)-3-Hydroxytetradecanoyl-CoA. (S)-3-Hydroxytetradecanoyl-CoA <=> trans-Tetradec-2-enoyl-CoA + H2O (R04740, EC 4.2.1.17). Catalysed by enoyl-CoA hydratase: LGL98_13940; 3-hydroxyacyl-CoA dehydrogenase / enoyl-CoA hydratase / 3-hydroxybutyryl-CoA epimerase: fadJ; 3-hydroxyacyl-CoA dehydrogenase / enoyl-CoA hydratase / 3-hydroxybutyryl-CoA epimerase / enoyl-CoA isomerase: fadB.
Step 7: (S)-3-Hydroxytetradecanoyl-CoA <=> 3-Oxotetradecanoyl-CoA. (S)-3-Hydroxytetradecanoyl-CoA + NAD+ <=> 3-Oxotetradecanoyl-CoA + NADH (R04739, EC 1.1.1.35). Catalysed by 3-hydroxyacyl-CoA dehydrogenase / enoyl-CoA hydratase / 3-hydroxybutyryl-CoA epimerase: fadJ; 3-hydroxyacyl-CoA dehydrogenase / enoyl-CoA hydratase / 3-hydroxybutyryl-CoA epimerase / enoyl-CoA isomerase: fadB.
Step 8: 3-Oxotetradecanoyl-CoA <=> Lauroyl-CoA + Acetyl-CoA. Lauroyl-CoA + Acetyl-CoA <=> CoA + 3-Oxotetradecanoyl-CoA (R03858, EC 2.3.1.16). Catalysed by acetyl-CoA acyltransferase: fadI, fadA.
Step 9: Lauroyl-CoA <=> 2-trans-Dodecenoyl-CoA. Lauroyl-CoA + FAD <=> 2-trans-Dodecenoyl-CoA + FADH2 (R03857, EC 1.3.99.-). Catalysed by acyl-CoA dehydrogenase: fadE.
Step 10: 2-trans-Dodecenoyl-CoA <=> (S)-3-Hydroxydodecanoyl-CoA. (S)-3-Hydroxydodecanoyl-CoA <=> 2-trans-Dodecenoyl-CoA + H2O (R04170, EC 4.2.1.17). Catalysed by enoyl-CoA hydratase: LGL98_13940; 3-hydroxyacyl-CoA dehydrogenase / enoyl-CoA hydratase / 3-hydroxybutyryl-CoA epimerase: fadJ; 3-hydroxyacyl-CoA dehydrogenase / enoyl-CoA hydratase / 3-hydroxybutyryl-CoA epimerase / enoyl-CoA isomerase: fadB.
Step 11: (S)-3-Hydroxydodecanoyl-CoA <=> 3-Oxododecanoyl-CoA. (S)-3-Hydroxydodecanoyl-CoA + NAD+ <=> 3-Oxododecanoyl-CoA + NADH + H+ (R04741, EC 1.1.1.35). Catalysed by 3-hydroxyacyl-CoA dehydrogenase / enoyl-CoA hydratase / 3-hydroxybutyryl-CoA epimerase: fadJ; 3-hydroxyacyl-CoA dehydrogenase / enoyl-CoA hydratase / 3-hydroxybutyryl-CoA epimerase / enoyl-CoA isomerase: fadB.
Step 12: 3-Oxododecanoyl-CoA <=> Decanoyl-CoA + Acetyl-CoA. Decanoyl-CoA + Acetyl-CoA <=> CoA + 3-Oxododecanoyl-CoA (R04742, EC 2.3.1.16). Catalysed by acetyl-CoA acyltransferase: fadI, fadA.
Step 13: Decanoyl-CoA <=> trans-Dec-2-enoyl-CoA. Decanoyl-CoA + FAD <=> trans-Dec-2-enoyl-CoA + FADH2 (R04754, EC 1.3.99.-). Catalysed by acyl-CoA dehydrogenase: fadE.
Step 14: trans-Dec-2-enoyl-CoA <=> (S)-Hydroxydecanoyl-CoA. (S)-Hydroxydecanoyl-CoA <=> trans-Dec-2-enoyl-CoA + H2O (R04744, EC 4.2.1.17). Catalysed by enoyl-CoA hydratase: LGL98_13940; 3-hydroxyacyl-CoA dehydrogenase / enoyl-CoA hydratase / 3-hydroxybutyryl-CoA epimerase: fadJ; 3-hydroxyacyl-CoA dehydrogenase / enoyl-CoA hydratase / 3-hydroxybutyryl-CoA epimerase / enoyl-CoA isomerase: fadB.
Step 15: (S)-Hydroxydecanoyl-CoA <=> 3-Oxodecanoyl-CoA. Reaction R04743. No gene is listed for this step.
Step 16: 3-Oxodecanoyl-CoA <=> Octanoyl-CoA + Acetyl-CoA. Octanoyl-CoA + Acetyl-CoA <=> CoA + 3-Oxodecanoyl-CoA (R03778, EC 2.3.1.16). Catalysed by acetyl-CoA acyltransferase: fadI, fadA.
Step 17: Octanoyl-CoA <=> trans-Oct-2-enoyl-CoA. Octanoyl-CoA + FAD <=> trans-Oct-2-enoyl-CoA + FADH2 (R03777, EC 1.3.99.-). Catalysed by acyl-CoA dehydrogenase: fadE.
Step 18: trans-Oct-2-enoyl-CoA <=> (S)-3-Hydroxyoctanoyl-CoA. (S)-3-Hydroxyoctanoyl-CoA <=> trans-Oct-2-enoyl-CoA + H2O (R04746, EC 4.2.1.17). Catalysed by enoyl-CoA hydratase: LGL98_13940; 3-hydroxyacyl-CoA dehydrogenase / enoyl-CoA hydratase / 3-hydroxybutyryl-CoA epimerase: fadJ; 3-hydroxyacyl-CoA dehydrogenase / enoyl-CoA hydratase / 3-hydroxybutyryl-CoA epimerase / enoyl-CoA isomerase: fadB.
Step 19: (S)-3-Hydroxyoctanoyl-CoA <=> 3-Oxooctanoyl-CoA. (S)-3-Hydroxyoctanoyl-CoA + NAD+ <=> 3-Oxooctanoyl-CoA + NADH + H+ (R04745, EC 1.1.1.35). Catalysed by 3-hydroxyacyl-CoA dehydrogenase / enoyl-CoA hydratase / 3-hydroxybutyryl-CoA epimerase: fadJ; 3-hydroxyacyl-CoA dehydrogenase / enoyl-CoA hydratase / 3-hydroxybutyryl-CoA epimerase / enoyl-CoA isomerase: fadB.
Step 20: 3-Oxooctanoyl-CoA <=> Hexanoyl-CoA + Acetyl-CoA. Hexanoyl-CoA + Acetyl-CoA <=> CoA + 3-Oxooctanoyl-CoA (R04747, EC 2.3.1.16). Catalysed by acetyl-CoA acyltransferase: fadI, fadA.
Step 21: Hexanoyl-CoA <=> trans-Hex-2-enoyl-CoA. Hexanoyl-CoA + FAD <=> trans-Hex-2-enoyl-CoA + FADH2 (R04751, EC 1.3.99.-). Catalysed by acyl-CoA dehydrogenase: fadE.
Step 22: trans-Hex-2-enoyl-CoA <=> (S)-Hydroxyhexanoyl-CoA. (S)-Hydroxyhexanoyl-CoA <=> trans-Hex-2-enoyl-CoA + H2O (R04749, EC 4.2.1.17). Catalysed by enoyl-CoA hydratase: LGL98_13940; 3-hydroxyacyl-CoA dehydrogenase / enoyl-CoA hydratase / 3-hydroxybutyryl-CoA epimerase: fadJ; 3-hydroxyacyl-CoA dehydrogenase / enoyl-CoA hydratase / 3-hydroxybutyryl-CoA epimerase / enoyl-CoA isomerase: fadB.
Step 23: (S)-Hydroxyhexanoyl-CoA <=> 3-Oxohexanoyl-CoA. (S)-Hydroxyhexanoyl-CoA + NAD+ <=> 3-Oxohexanoyl-CoA + NADH + H+ (R04748, EC 1.1.1.35). Catalysed by 3-hydroxyacyl-CoA dehydrogenase / enoyl-CoA hydratase / 3-hydroxybutyryl-CoA epimerase: fadJ; 3-hydroxyacyl-CoA dehydrogenase / enoyl-CoA hydratase / 3-hydroxybutyryl-CoA epimerase / enoyl-CoA isomerase: fadB.
Step 24: 3-Oxohexanoyl-CoA <=> Butanoyl-CoA + Acetyl-CoA. Acetyl-CoA + Butanoyl-CoA <=> CoA + 3-Oxohexanoyl-CoA (R01177, EC 2.3.1.16, 2.3.1.9). Catalysed by acetyl-CoA C-acetyltransferase: LGL98_04275, LGL98_10625, LGL98_12570, LGL98_12710; acetyl-CoA acyltransferase: fadI, fadA.
Step 25: Butanoyl-CoA <=> Crotonoyl-CoA. Butanoyl-CoA + FAD <=> FADH2 + Crotonoyl-CoA (R01175, EC 1.3.99.-). Catalysed by acyl-CoA dehydrogenase: fadE.
Step 26: Crotonoyl-CoA <=> (S)-3-Hydroxybutanoyl-CoA. (S)-3-Hydroxybutanoyl-CoA <=> Crotonoyl-CoA + H2O (R03026, EC 4.2.1.150, 4.2.1.17). Catalysed by enoyl-CoA hydratase: LGL98_13940; short-chain-enoyl-CoA hydratase: LGL98_22680; 3-hydroxyacyl-CoA dehydrogenase / enoyl-CoA hydratase / 3-hydroxybutyryl-CoA epimerase: fadJ; 3-hydroxyacyl-CoA dehydrogenase / enoyl-CoA hydratase / 3-hydroxybutyryl-CoA epimerase / enoyl-CoA isomerase: fadB.
Step 27: (S)-3-Hydroxybutanoyl-CoA <=> Acetoacetyl-CoA. (S)-3-Hydroxybutanoyl-CoA + NAD+ <=> Acetoacetyl-CoA + NADH + H+ (R01975, EC 1.1.1.35). Catalysed by 3-hydroxyacyl-CoA dehydrogenase / enoyl-CoA hydratase / 3-hydroxybutyryl-CoA epimerase: fadJ; 3-hydroxyacyl-CoA dehydrogenase / enoyl-CoA hydratase / 3-hydroxybutyryl-CoA epimerase / enoyl-CoA isomerase: fadB.
Step 28: Acetoacetyl-CoA <=> Acetyl-CoA. 2 Acetyl-CoA <=> CoA + Acetoacetyl-CoA (R00238, EC 2.3.1.16, 2.3.1.9). Catalysed by acetyl-CoA C-acetyltransferase: LGL98_04275, LGL98_10625, LGL98_12570, LGL98_12710; acetyl-CoA acyltransferase: fadI, fadA.

Tetrahydrofolate biosynthesis, GTP => THF (module M00126, complete in this genome)
Step 1: GTP <=> Formamidopyrimidine nucleoside triphosphate. GTP + H2O <=> Formamidopyrimidine nucleoside triphosphate (R00428, EC 3.5.4.16). Catalysed by GTP cyclohydrolase IA: folE (LGL98_07825).
Step 2: Formamidopyrimidine nucleoside triphosphate <=> 2,5-Diaminopyrimidine nucleoside triphosphate. Formamidopyrimidine nucleoside triphosphate + H2O <=> 2,5-Diaminopyrimidine nucleoside triphosphate + Formate (R05046, EC 3.5.4.16). Catalysed by GTP cyclohydrolase IA: folE.
Step 3: 2,5-Diaminopyrimidine nucleoside triphosphate <=> 2,5-Diamino-6-(5'-triphosphoryl-3',4'-trihydroxy-2'-oxopentyl)-amino-4-oxopyrimidine (R05048, EC 3.5.4.16). Catalysed by GTP cyclohydrolase IA: folE.
Step 4: 2,5-Diamino-6-(5'-triphosphoryl-3',4'-trihydroxy-2'-oxopentyl)-amino-4-oxopyrimidine <=> 7,8-Dihydroneopterin 3'-triphosphate. 7,8-Dihydroneopterin 3'-triphosphate + H2O <=> 2,5-Diamino-6-(5'-triphosphoryl-3',4'-trihydroxy-2'-oxopentyl)-amino-4-oxopyrimidine (R04639, EC 3.5.4.16). Catalysed by GTP cyclohydrolase IA: folE.
Step 5: 7,8-Dihydroneopterin 3'-triphosphate <=> Dihydroneopterin phosphate. 7,8-Dihydroneopterin 3'-triphosphate + H2O <=> Dihydroneopterin phosphate + Diphosphate (R04638, EC 3.6.1.67). Catalysed by dihydroneopterin triphosphate diphosphatase: nudB (LGL98_09000).
Step 6: Dihydroneopterin phosphate <=> 7,8-Dihydroneopterin. Reaction R04621. No gene is listed for this step.
Alternative to steps 5-6: 7,8-Dihydroneopterin 3'-triphosphate <=> 7,8-Dihydroneopterin. 7,8-Dihydroneopterin 3'-triphosphate + 3 H2O <=> 7,8-Dihydroneopterin + 3 Orthophosphate (R04620, EC 3.1.3.1). Catalysed by alkaline phosphatase: phoA (LGL98_19725).
Step 7: 7,8-Dihydroneopterin <=> 6-(Hydroxymethyl)-7,8-dihydropterin. 7,8-Dihydroneopterin <=> Glycolaldehyde + 6-(Hydroxymethyl)-7,8-dihydropterin (R03504, EC 4.1.2.25). Catalysed by 7,8-dihydroneopterin aldolase/epimerase/oxygenase: folB (LGL98_03395).
Step 8: 6-(Hydroxymethyl)-7,8-dihydropterin <=> 6-Hydroxymethyl-7,8-dihydropterin diphosphate. ATP + 6-(Hydroxymethyl)-7,8-dihydropterin <=> AMP + 6-Hydroxymethyl-7,8-dihydropterin diphosphate (R03503, EC 2.7.6.3). Catalysed by 2-amino-4-hydroxy-6-hydroxymethyldihydropteridine diphosphokinase: folK (LGL98_20720).
Step 9: From the product of step 7: 6-(Hydroxymethyl)-7,8-dihydropterin <=> Dihydropteroate. 6-(Hydroxymethyl)-7,8-dihydropterin + 4-Aminobenzoate <=> Dihydropteroate + H2O (R03066, EC 2.5.1.15). Catalysed by dihydropteroate synthase: folP (LGL98_02705).
Step 10: From the product of step 8: 6-Hydroxymethyl-7,8-dihydropterin diphosphate <=> Dihydropteroate. 6-Hydroxymethyl-7,8-dihydropterin diphosphate + 4-Aminobenzoate <=> Diphosphate + Dihydropteroate (R03067, EC 2.5.1.15). Catalysed by dihydropteroate synthase: folP.
Step 11: Dihydropteroate <=> Dihydrofolate. ATP + Dihydropteroate + L-Glutamate <=> ADP + Orthophosphate + Dihydrofolate (R02237, EC 6.3.2.12, 6.3.2.17). Catalysed by dihydrofolate synthase / folylpolyglutamate synthase: folC (LGL98_07225).
Step 12: Dihydrofolate <=> Tetrahydrofolate. Tetrahydrofolate + NAD+ <=> Dihydrofolate + NADH + H+ (R00936, EC 1.5.1.3). Catalysed by dihydrofolate reductase: folA (LGL98_21215); dihydromonapterin reductase / dihydrofolate reductase: folM (LGL98_13680). Alternatively: Tetrahydrofolate + NADP+ <=> Dihydrofolate + NADPH + H+ (R00939, EC 1.5.1.3). Catalysed by dihydrofolate reductase: folA; dihydromonapterin reductase / dihydrofolate reductase: folM.

Citrate cycle (TCA cycle, Krebs cycle) (module M00009, complete in this genome)
Step 1: Acetyl-CoA + Oxaloacetate <=> Citrate. Citrate + CoA <=> Acetyl-CoA + H2O + Oxaloacetate (R00351, EC 2.3.3.1). Catalysed by citrate synthase: gltA (LGL98_17640), LGL98_18870.
Step 2: Citrate <=> Isocitrate. Citrate <=> cis-Aconitate + H2O (R01325, EC 4.2.1.3). Catalysed by aconitate hydratase: acnA (LGL98_14620); aconitate hydratase 2 / 2-methylisocitrate dehydratase: acnB (LGL98_20815). Then: Isocitrate <=> cis-Aconitate + H2O (R01900, EC 4.2.1.3). Catalysed by aconitate hydratase: acnA; aconitate hydratase 2 / 2-methylisocitrate dehydratase: acnB. Alternatively: Citrate <=> Isocitrate (R01324, EC 4.2.1.3). Catalysed by aconitate hydratase: acnA; aconitate hydratase 2 / 2-methylisocitrate dehydratase: acnB.
Step 3: Isocitrate <=> 2-Oxoglutarate. Isocitrate + NADP+ <=> Oxalosuccinate + NADPH + H+ (R01899, EC 1.1.1.42). Catalysed by isocitrate dehydrogenase: icd (LGL98_15490). Then: Oxalosuccinate <=> 2-Oxoglutarate + CO2 (R00268, EC 1.1.1.42). Catalysed by isocitrate dehydrogenase: icd. Alternatively: Isocitrate + NADP+ <=> 2-Oxoglutarate + CO2 + NADPH + H+ (R00267, EC 1.1.1.42). Catalysed by isocitrate dehydrogenase: icd.
Step 4: 2-Oxoglutarate + Enzyme N6-(lipoyl)lysine => [Dihydrolipoyllysine-residue succinyltransferase] S-succinyldihydrolipoyllysine. 2-Oxoglutarate + Thiamin diphosphate <=> 3-Carboxy-1-hydroxypropyl-ThPP + CO2 (R00621, EC 1.2.4.2). Catalysed by 2-oxoglutarate dehydrogenase E1 component: sucA (LGL98_17615). Then: 3-Carboxy-1-hydroxypropyl-ThPP + Enzyme N6-(lipoyl)lysine <=> [Dihydrolipoyllysine-residue succinyltransferase] S-succinyldihydrolipoyllysine + Thiamin diphosphate (R03316, EC 1.2.4.2). Catalysed by 2-oxoglutarate dehydrogenase E1 component: sucA. Alternatively: 2-Oxoglutarate + Enzyme N6-(lipoyl)lysine <=> [Dihydrolipoyllysine-residue succinyltransferase] S-succinyldihydrolipoyllysine + CO2 (R01700, EC 1.2.4.2). Catalysed by 2-oxoglutarate dehydrogenase E1 component: sucA.
Step 5: [Dihydrolipoyllysine-residue succinyltransferase] S-succinyldihydrolipoyllysine => Succinyl-CoA + Enzyme N6-(dihydrolipoyl)lysine. Succinyl-CoA + Enzyme N6-(dihydrolipoyl)lysine <=> CoA + [Dihydrolipoyllysine-residue succinyltransferase] S-succinyldihydrolipoyllysine (R02570, EC 2.3.1.61). Catalysed by 2-oxoglutarate dehydrogenase E2 component (dihydrolipoamide succinyltransferase): odhB (LGL98_17610).
Step 6: Enzyme N6-(dihydrolipoyl)lysine <=> Enzyme N6-(lipoyl)lysine. Enzyme N6-(dihydrolipoyl)lysine + NAD+ <=> Enzyme N6-(lipoyl)lysine + NADH + H+ (R07618, EC 1.8.1.4). Catalysed by dihydrolipoyl dehydrogenase: lpdA (LGL98_20835).
Step 7: Succinyl-CoA <=> Succinate. ATP + Succinate + CoA <=> ADP + Orthophosphate + Succinyl-CoA (R00405, EC 6.2.1.5). Catalysed by succinyl-CoA synthetase alpha subunit: sucD (LGL98_17600); succinyl-CoA synthetase beta subunit: sucC (LGL98_17605).
Step 8: Succinate <=> Fumarate. Quinone + Succinate <=> Hydroquinone + Fumarate (R02164, EC 1.3.5.1). Catalysed by succinate dehydrogenase flavoprotein subunit: sdhA (LGL98_17625); succinate dehydrogenase iron-sulfur subunit: sdhB (LGL98_17620); succinate dehydrogenase cytochrome b subunit: sdhC (LGL98_17635); succinate dehydrogenase membrane anchor subunit: sdhD (LGL98_17630); succinate dehydrogenase flavoprotein subunit: frdA (LGL98_22920); succinate dehydrogenase iron-sulfur subunit: frdB (LGL98_22925); succinate dehydrogenase subunit C: frdC (LGL98_22930); succinate dehydrogenase subunit D: frdD (LGL98_22935).
Step 9: Fumarate <=> (S)-Malate. (S)-Malate <=> Fumarate + H2O (R01082, EC 4.2.1.2). Catalysed by fumarate hydratase D: fumD (LGL98_10290); fumarate hydratase, class I: LGL98_13485, LGL98_13715; fumarate hydratase, class II: fumC (LGL98_13710).
Step 10: (S)-Malate <=> Oxaloacetate. (S)-Malate + NAD+ <=> Oxaloacetate + NADH + H+ (R00342, EC 1.1.1.37). Catalysed by malate dehydrogenase: mdh (LGL98_02415). Alternatively: (S)-Malate + Quinone <=> Oxaloacetate + Hydroquinone (R00361, EC 1.1.5.4). Catalysed by malate dehydrogenase (quinone): mqo (LGL98_07635), mqo (LGL98_13445).

De novo purine biosynthesis, PRPP + glutamine => IMP (module M00048, complete in this genome)
Step 1: 5-Phospho-alpha-D-ribose 1-diphosphate + L-Glutamine <=> 5-Phosphoribosylamine. 5-Phosphoribosylamine + Diphosphate + L-Glutamate <=> L-Glutamine + 5-Phospho-alpha-D-ribose 1-diphosphate + H2O (R01072, EC 2.4.2.14). Catalysed by amidophosphoribosyltransferase: purF (LGL98_07240).
Step 2: 5-Phosphoribosylamine <=> 5'-Phosphoribosylglycinamide. ATP + 5-Phosphoribosylamine + Glycine <=> ADP + Orthophosphate + 5'-Phosphoribosylglycinamide (R04144, EC 6.3.4.13). Catalysed by phosphoribosylamine---glycine ligase: purD (LGL98_23735).
Step 3: 5'-Phosphoribosylglycinamide <=> 5'-Phosphoribosyl-N-formylglycinamide. 10-Formyltetrahydrofolate + 5'-Phosphoribosylglycinamide <=> Tetrahydrofolate + 5'-Phosphoribosyl-N-formylglycinamide (R04325, EC 2.1.2.2). Catalysed by phosphoribosylglycinamide formyltransferase 1: purN (LGL98_06540). Alternatively: Formate + ATP + 5'-Phosphoribosylglycinamide <=> ADP + Orthophosphate + 5'-Phosphoribosyl-N-formylglycinamide (R06974, EC 6.3.1.21). Catalysed by phosphoribosylglycinamide formyltransferase 2: purT (LGL98_09080).
Step 4: 5'-Phosphoribosyl-N-formylglycinamide <=> 2-(Formamido)-N1-(5'-phosphoribosyl)acetamidine. ATP + 5'-Phosphoribosyl-N-formylglycinamide + L-Glutamine + H2O <=> ADP + Orthophosphate + 2-(Formamido)-N1-(5'-phosphoribosyl)acetamidine + L-Glutamate (R04463, EC 6.3.5.3). Catalysed by phosphoribosylformylglycinamidine synthase: purL (LGL98_06245).
Step 5: 2-(Formamido)-N1-(5'-phosphoribosyl)acetamidine <=> Aminoimidazole ribotide. ATP + 2-(Formamido)-N1-(5'-phosphoribosyl)acetamidine <=> ADP + Orthophosphate + Aminoimidazole ribotide (R04208, EC 6.3.3.1). Catalysed by phosphoribosylformylglycinamidine cyclo-ligase: purM (LGL98_06545).
Step 6: Aminoimidazole ribotide <=> 5-Carboxyamino-1-(5-phospho-D-ribosyl)imidazole. ATP + Aminoimidazole ribotide + HCO3- <=> ADP + Orthophosphate + 5-Carboxyamino-1-(5-phospho-D-ribosyl)imidazole (R07404, EC 6.3.4.18). Catalysed by 5-(carboxyamino)imidazole ribonucleotide synthase: purK (LGL98_18945).
Step 7: 5-Carboxyamino-1-(5-phospho-D-ribosyl)imidazole <=> 1-(5-Phospho-D-ribosyl)-5-amino-4-imidazolecarboxylate (R07405, EC 5.4.99.18). Catalysed by 5-(carboxyamino)imidazole ribonucleotide mutase: purE (LGL98_18940).
